Carbon fixation in photosynthetic organisms in Dictyoglomus turgidum (strain Z-1310 / DSM 6724)
Subsystem of Path2Models BMID000000140352, a genome-scale metabolic model of Dictyoglomus turgidum (strain Z-1310 / DSM 6724). It holds 19 reactions and 24 genes.
The model assigns no subsystems; reactions are grouped by the KEGG pathway of their KEGG reaction, so a group may be only a fragment of its pathway. Arrows are two-way because the pipeline did not curate directions.

- D-fructofuranose 1,6-bisphosphate(4-) <-> D-glyceraldehyde 3-phosphate + glycerone phosphate in the intracellular. D-fructose-1,6-bisphosphate D-glyceraldehyde-3-phosphate-lyase (glycerone-phosphate-forming) (EC 4.1.2.13), encoded by Dtur_0035 or MetaCyc_GH4F_35_MONOMER.
- H(+) + NADH(2-) + 3-phosphonato-D-glyceroyl phosphate(4-) <-> D-glyceraldehyde 3-phosphate + NAD(+) + phosphate in the intracellular. D-glyceraldehyde-3-phosphate:NAD+ oxidoreductase (phosphorylating) (EC 1.2.1.12, 1.2.1.13, 1.2.1.59), encoded by Dtur_1562 or MetaCyc_GH4F_1611_MONOMER.
- glycerone phosphate <-> D-glyceraldehyde 3-phosphate in the intracellular. D-glyceraldehyde-3-phosphate aldose-ketose-isomerase (EC 5.3.1.1), encoded by Dtur_1133 or MetaCyc_GH4F_1159_MONOMER.
- sedoheptulose 7-phosphate(2-) + D-glyceraldehyde 3-phosphate <-> D-xylulose 5-phosphate(2-) + D-ribose 5-phosphate in the intracellular. Sedoheptulose-7-phosphate:D-glyceraldehyde-3-phosphate glycolaldehyde transferase (EC 2.2.1.1), encoded by Dtur_0183 or MetaCyc_GH4F_183_MONOMER.
- D-ribulose 5-phosphate(2-) <-> D-ribose 5-phosphate in the intracellular. D-ribose-5-phosphate aldose-ketose-isomerase (EC 5.3.1.20, 5.3.1.6), encoded by Dtur_0809 or MetaCyc_GH4F_814_MONOMER.
- D-xylulose 5-phosphate(2-) <-> D-ribulose 5-phosphate(2-) in the intracellular. D-Ribulose-5-phosphate 3-epimerase (EC 5.1.3.1), encoded by Dtur_1434 or MetaCyc_GH4F_1483_MONOMER.
- H(+) + D-ribulose 1,5-bisphosphate(4-) + ADP <-> D-ribulose 5-phosphate(2-) + ATP in the intracellular. ATP:D-ribulose-5-phosphate 1-phosphotransferase (EC 2.7.1.19), encoded by MetaCyc_GH4F_31_MONOMER.
- D-xylulose 5-phosphate(2-) + D-erythrose 4-phosphate(2-) <-> D-glyceraldehyde 3-phosphate + beta-D-fructofuranose 6-phosphate(2-) in the intracellular. D-Fructose 6-phosphate:D-glyceraldehyde-3-phosphate glycolaldehyde transferase (EC 2.2.1.1), encoded by Dtur_0183 or MetaCyc_GH4F_183_MONOMER.
- H(+) + 3-phosphonato-D-glyceroyl phosphate(4-) + NADPH <-> NADP(+) + D-glyceraldehyde 3-phosphate + phosphate in the intracellular. D-glyceraldehyde-3-phosphate:NADP+ oxidoreductase (phosphorylating) (EC 1.2.1.13, 1.2.1.59), encoded by Dtur_1562.
- H2O + acetyl phosphate(2-) + D-glyceraldehyde 3-phosphate <-> D-xylulose 5-phosphate(2-) + phosphate in the intracellular. D-Xylulose 5-phosphate D-glyceraldehyde-3-phosphate-lyase (adding phosphate; acetyl-phosphate-forming) (EC 4.1.2.22, 4.1.2.9), encoded by MetaCyc_GH4F_362_MONOMER.
- CO(2) + pyruvate + NADPH <-> NADP(+) + (S)-malate in the intracellular. (S)-Malate:NADP+ oxidoreductase(oxaloacetate-decarboxylating) (EC 1.1.1.38, 1.1.1.39, 1.1.1.40, 4.1.1.3), encoded by MetaCyc_GH4F_980_MONOMER.
- NAD(+) + (S)-malate <-> NADH(2-) + CO(2) + pyruvate in the intracellular. (S)-malate:NAD+ oxidoreductase (decarboxylating) (EC 1.1.1.38, 1.1.1.39, 1.1.1.40, 4.1.1.3), encoded by Dtur_0967 or MetaCyc_GH4F_980_MONOMER.
- CO(2) + ADP + phosphoenolpyruvate <-> ATP + oxaloacetate in the intracellular. ATP:oxaloacetate carboxy-lyase (transphosphorylating;phosphoenolpyruvate-forming) (EC 4.1.1.49), no gene assigned.
- H(+) + NADH(2-) + oxaloacetate <-> NAD(+) + (S)-malate in the intracellular. (S)-malate:NAD+ oxidoreductase (EC 1.1.1.299, 1.1.1.37, 1.1.1.38), encoded by MetaCyc_GH4F_750_MONOMER.
- pyruvate + ATP + phosphate <-> H(+) + diphosphate(3-) + AMP + phosphoenolpyruvate in the intracellular. ATP:pyruvate,phosphate phosphotransferase (EC 2.7.9.1), encoded by Dtur_1318 or MetaCyc_GH4F_1359_MONOMER.
- pyruvate + L-glutamate <-> 2-oxoglutarate + L-alanine zwitterion in the intracellular. L-Alanine:2-oxoglutarate aminotransferase (EC 2.6.1.2), encoded by Dtur_1049.
- H2O + D-fructofuranose 1,6-bisphosphate(4-) <-> beta-D-fructofuranose 6-phosphate(2-) + phosphate in the intracellular. D-Fructose-1,6-bisphosphate 1-phosphohydrolase (EC 3.1.3.11), encoded by Dtur_1385 or Dtur_1388.
- D-erythrose 4-phosphate(2-) + glycerone phosphate <-> sedoheptulose 1,7-bisphosphate(4-) in the intracellular. Sedoheptulose 1,7-bisphosphate D-glyceraldehyde-3-phosphate-lyase (EC 4.1.2.-, 4.1.2.13), encoded by Dtur_0035.
- 3-phosphonato-D-glyceroyl phosphate(4-) + ADP <-> 3-phospho-D-glycerate + ATP in the intracellular. ATP:3-phospho-D-glycerate 1-phosphotransferase (EC 2.7.2.3), encoded by Dtur_1131 or MetaCyc_GH4F_1157_MONOMER.